One subsystem of BPE_RA4 (Devlin-Moyer/macaw), a genome-scale metabolic model of an organism or community that the file does not name: 20 reactions and 21 genes.

1. L-arogenate hydro-lyase (decarboxylating; L-phenylalanine-forming), EC 4.2.1.51, 4.2.1.91
   L-Arogenate => H2O + CO2 + L-Phenylalanine  (system)
   Genes: BP1852 or BP1364 or BP0946 or BP2318

2. L-arogenate:NAD+ oxidoreductase, EC 1.3.1.43, 1.3.1.79
   NAD+ + L-Arogenate <=> NADH + CO2 + H+ + L-Tyrosine  (system)
   Genes: BP0947

3. N-(5-Phospho-D-ribosyl)anthranilate:pyrophosphate phosphoribosyl-transferase, EC 2.4.2.18
   Diphosphate + N-(5-Phospho-D-ribosyl)anthranilate <=> Anthranilate + 5-Phospho-alpha-D-ribose 1-diphosphate  (system)
   Genes: BP3262 or BP3263

4. chorismate pyruvate-lyase (amino-accepting; anthranilate-forming), EC 4.1.3.27
   Ammonia + Chorismate <=> H2O + Pyruvate + Anthranilate  (system)
   Genes: BP3262 or BP3264 or BP3263

5. Chorismate pyruvate-lyase (amino-accepting), EC 4.1.3.27
   L-Glutamine + Chorismate <=> Pyruvate + L-Glutamate + Anthranilate  (system)
   Genes: BP3262 or BP3264 or BP3263

6. L-arogenate:2-oxoglutarate aminotransferase, EC 2.6.1.57, 2.6.1.78
   Oxaloacetate + L-Arogenate <=> L-Aspartate + Prephenate  (system)
   Genes: BP1795 or BP2858

7. prephenate hydro-lyase (decarboxylating; phenylpyruvate-forming), EC 4.2.1.51, 4.2.1.91
   Prephenate <=> H2O + CO2 + Phenylpyruvate  (system)
   Genes: BP1852 or BP1364 or BP0946 or BP2318

8. Chorismate pyruvatemutase, EC 5.4.99.5
   Chorismate <=> Prephenate  (system)
   Genes: BP0946 or BP2318

9. Prephenate:NAD+ oxidoreductase(decarboxylating), EC 1.3.1.12
   NAD+ + Prephenate <=> NADH + CO2 + H+ + 3-(4-Hydroxyphenyl)pyruvate  (system)
   Genes: BP0947

10. Phosphoenolpyruvate:D-erythrose-4-phosphate C-(1-carboxyvinyl)transferase (phosphate hydrolysing, 2-carboxy-2-oxoethyl-forming), EC 2.5.1.54
   H2O + Phosphoenolpyruvate + D-Erythrose 4-phosphate <=> Orthophosphate + 2-Dehydro-3-deoxy-D-arabino-heptonate 7-phosphate  (system)
   Genes: BP2908

11. 2-Dehydro-3-deoxy-D-arabino-heptonate 7-phosphate phosphate-lyase (cyclyzing), EC 4.2.3.4
   2-Dehydro-3-deoxy-D-arabino-heptonate 7-phosphate <=> Orthophosphate + 3-Dehydroquinate  (system)
   Genes: BP3656 or BP3657

12. 3-Dehydroquinate hydro-lyase, EC 4.2.1.10
   3-Dehydroquinate <=> H2O + 3-Dehydroshikimate  (system)
   Genes: BP2998

13. Shikimate:NADP+ 3-oxidoreductase, EC 1.1.1.25, 1.1.1.282
   NADP+ + Shikimate <=> NADPH + H+ + 3-Dehydroshikimate  (system)
   Genes: BP3004

14. ATP:shikimate 3-phosphotransferase, EC 2.7.1.71
   ATP + Shikimate <=> ADP + Shikimate 3-phosphate  (system)
   Genes: BP3656 or BP3657

15. Phosphoenolpyruvate:3-phosphoshikimate 5-O-(1-carboxyvinyl)-transferase, EC 2.5.1.19
   Phosphoenolpyruvate + Shikimate 3-phosphate <=> Orthophosphate + 5-O-(1-Carboxyvinyl)-3-phosphoshikimate  (system)
   Genes: BP0948

16. 5-O-(1-Carboxyvinyl)-3-phosphoshikimate phosphate-lyase (chorismate-forming), EC 4.2.3.5
   5-O-(1-Carboxyvinyl)-3-phosphoshikimate <=> Orthophosphate + Chorismate  (system)
   Genes: BP1462

17. N-(5-Phospho-beta-D-ribosyl)anthranilate ketol-isomerase, EC 5.3.1.24
   N-(5-Phospho-D-ribosyl)anthranilate <=> 1-(2-Carboxyphenylamino)-1-deoxy-D-ribulose 5-phosphate  (system)
   Genes: BP1490

18. 1-(2-Carboxyphenylamino)-1-deoxy-D-ribulose-5-phosphate carboxy-lyase(cyclizing), EC 4.1.1.48
   1-(2-Carboxyphenylamino)-1-deoxy-D-ribulose 5-phosphate <=> H2O + CO2 + Indoleglycerol phosphate  (system)
   Genes: BP3261

19. (1S,2R)-1-C-(indol-3-yl)glycerol 3-phosphate D-glyceraldehyde-3-phosphate-lyase, EC 4.1.2.8, 4.2.1.20
   Indoleglycerol phosphate <=> D-Glyceraldehyde 3-phosphate + Indole  (system)
   Genes: BP3590 or BP3589

20. L-serine hydro-lyase (adding indole; L-tryptophan-forming), EC 4.2.1.20, 4.2.1.122
   L-Serine + Indole <=> H2O + L-Tryptophan  (system)
   Genes: BP3590 or BP3589

Subsystem: Phenylalanine, tyrosine and tryptophan biosynthesis